AGORA2 Methyloversatilis universalis Fam50001: Ubiquinone and other terpenoid-quinone biosynthesis
Organism: Methyloversatilis universalis Fam50001
19 reactions and 11 genes.
Reactions are grouped by the subsystem they have in other AGORA2 strains.

- 2-Octaprenyl-3-methyl-6-methoxy-1,4-benzoquinone + Nicotinamide adenine dinucleotide phosphate - reduced + O2 -> Water + Nicotinamide adenine dinucleotide phosphate + 2-Octaprenyl-3-methyl-5-hydroxy-6-methoxy-1,4-benzoquinone in the cytoplasm. oxidoreductase (EC 1.14.13.-), encoded by g.216519.CDS.3187 or g.216519.CDS.2136. MetaNetX MNXR60025.
- chorismate -> 4-hydroxybenzoate + Pyruvate in the cytoplasm. Chorismate pyruvate lyase (EC 4.1.3.40), encoded by g.216519.CDS.2928. MetaNetX MNXR1161.
- 4-hydroxybenzoate + all-trans-Octaprenyl diphosphate -> 3-Octaprenyl-4-hydroxybenzoate + Diphosphate in the cytoplasm. Hydroxybenzoate octaprenyltransferase (EC 2.5.1.39), encoded by g.216519.CDS.2100. MetaNetX MNXR55621.
- 3-Octaprenyl-4-hydroxybenzoate + proton -> 2-Octaprenylphenol + Carbon dioxide in the cytoplasm. Octaprenyl-hydroxybenzoate decarboxylase (EC 4.1.1.-), encoded by g.216519.CDS.2522 or g.216519.CDS.2539. MetaNetX MNXR3978.
- 2-Octaprenylphenol + proton + Nicotinamide adenine dinucleotide phosphate - reduced + O2 -> 2-Octaprenyl-6-hydroxyphenol + Water + Nicotinamide adenine dinucleotide phosphate in the cytoplasm. R04987 (EC 1.14.13.-), encoded by g.216519.CDS.2196. MetaNetX MNXR15867.
- 2-Octaprenyl-6-hydroxyphenol + S-Adenosyl-L-methionine -> 2-Octaprenyl-6-methoxyphenol + S-Adenosyl-L-homocysteine + proton in the cytoplasm. 2-octaprenyl-6-hydroxyphenol methylase (EC 2.1.1.222, 2.1.1.64), no gene assigned. MetaNetX MNXR3953.
- 2-Octaprenyl-6-methoxyphenol + O2 -> 2-Octaprenyl-6-methoxy-1,4-benzoquinone + Water in the cytoplasm. 2-octaprenyl-6-methoxyphenol hydroxylase (EC 1.14.13.-), encoded by g.216519.CDS.2144. MetaNetX MNXR80794.
- 2-Octaprenyl-6-methoxyphenol + 2 ATP + 3 Water + Nicotinamide adenine dinucleotide -> 2-Octaprenyl-6-methoxy-1,4-benzoquinol + 2 ADP + 3 proton + Nicotinamide adenine dinucleotide - reduced + 2 hydrogenphosphate in the cytoplasm. 2-octaprenyl-6-methoxyphenol hydroxylase (anaerobic) (EC 1.14.13.-), no gene assigned.
- 2-Octaprenyl-6-methoxy-1,4-benzoquinol + S-Adenosyl-L-methionine -> 2-Octaprenyl-3-methyl-6-methoxy- 1,4-benzoquinol + S-Adenosyl-L-homocysteine + proton in the cytoplasm. 2-Octaprenyl-6-methoxy-benzoquinol methylase (EC 2.1.1.201), no gene assigned. MetaNetX MNXR69584.
- 2-Octaprenyl-3-methyl-6-methoxy- 1,4-benzoquinol + 2 ATP + 3 Water + Nicotinamide adenine dinucleotide -> 2-Octaprenyl-3-methyl-5-hydroxy-6-methoxy-1,4-benzoquinol + 2 ADP + 3 proton + Nicotinamide adenine dinucleotide - reduced + 2 hydrogenphosphate in the cytoplasm. 2-Octaprenyl-3-methyl-6-methoxy-1,4-benzoquinol hydroxylase (anaerobic) (EC 1.14.13.-), no gene assigned. MetaNetX MNXR69587.
- 2-Octaprenyl-3-methyl-5-hydroxy-6-methoxy-1,4-benzoquinol + S-Adenosyl-L-methionine -> S-Adenosyl-L-homocysteine + proton + Ubiquinol-8 in the cytoplasm. 3-Dimethylubiquinonol 3-methyltransferase (EC 2.1.1.64), no gene assigned. MetaNetX MNXR1632.
- S-Adenosyl-L-homocysteine + proton + Menaquinone 7 -> 2-Demethylmenaquinone 7 + S-Adenosyl-L-methionine in the cytoplasm. S-adenosylmethione:2-demthylmenaquinone methyltransferase (menaquinone 7), reversed (EC 2.1.1.163), no gene assigned. MetaNetX MNXR81103.
- 2-Demethylmenaquinone 7 + Carbon dioxide + Nicotinamide adenine dinucleotide - reduced + Diphosphate -> 1,4-Dihydroxy-2-naphthoate + all-trans-Heptaprenyl diphosphate + Nicotinamide adenine dinucleotide in the cytoplasm. 1,4-dihydroxy-2-naphthoate polyprenyltransferase (EC 2.5.1.74), no gene assigned. MetaNetX MNXR79883.
- 1,4-Dihydroxy-2-naphthoate + Phytyl diphosphate <-> Carbon dioxide + Demethylphylloquinone + proton + Diphosphate in the cytoplasm. 1,4-dihydroxy-2-naphthoate octaprenyltransferase (EC 2.5.1.74), encoded by g.216519.CDS.1316. MetaNetX MNXR74896.
- S-Adenosyl-L-methionine + Demethylphylloquinone <-> S-Adenosyl-L-homocysteine + proton + phylloquinone in the cytoplasm. 2-heptaprenyl-1,4-naphthoquinone methyltransferase (EC 2.1.1.163) (EC 2.1.1.-), encoded by g.216519.CDS.2822. MetaNetX MNXR74897.
- 2-Demethylmenaquinone 8 + S-Adenosyl-L-methionine <-> S-Adenosyl-L-homocysteine + proton + Menaquinone 8 in the cytoplasm. S-adenosylmethione:2-demthylmenaquinone methyltransferase (menaquinone 8), encoded by g.216519.CDS.2822. MetaNetX MNXR68360.
- 1,4-Dihydroxy-2-naphthoate + proton + all-trans-Octaprenyl diphosphate -> 2-Demethylmenaquinol 8 + Carbon dioxide + Diphosphate in the cytoplasm. 1,4-dihydroxy-2-naphthoate octaprenyltransferase (EC 2.5.1.74), encoded by g.216519.CDS.1316. MetaNetX MNXR55224.
- 2-Octaprenylphenol + 2 ATP + 3 Water + Nicotinamide adenine dinucleotide -> 2-Octaprenyl-6-hydroxyphenol + 2 ADP + 3 proton + Nicotinamide adenine dinucleotide - reduced + 2 hydrogenphosphate in the cytoplasm. 2-Octaprenylphenol hydroxylase (anaerobic), no gene assigned. MetaNetX MNXR3981.
- O-Succinylbenzoyl-CoA -> Coenzyme A + 1,4-Dihydroxy-2-naphthoate in the cytoplasm. naphthoate synthase (EC 4.1.3.36), encoded by g.216519.CDS.2904. MetaNetX MNXR3857.

Genes: g.216519.CDS.3187, g.216519.CDS.2136, g.216519.CDS.2144, g.216519.CDS.2822, g.216519.CDS.2928, g.216519.CDS.1316, g.216519.CDS.2100, g.216519.CDS.2196, g.216519.CDS.2904, g.216519.CDS.2522, g.216519.CDS.2539